Pyrimidine metabolism in Saccharomyces cerevisiae
Subsystem of Lahtvee2016 - Automatically generated model for S. cerevisiae - osmo600_3 (BioModels MODEL1511100017), a genome-scale metabolic model of Saccharomyces cerevisiae. It holds 23 reactions.

1. Cytidine deaminase, EC 3.5.4.5
   cytidine + H2O -> uridine + NH3  (cytosol)

2. Cytidine deaminase, EC 3.5.4.5
   deoxycytidine + H2O -> deoxyuridine + NH3  (cytosol)

3. Purine nucleoside phosphorylase, EC 2.4.2.1
   deoxyuridine + phosphate <-> uracil + 2-deoxyribose 1-phosphate  (cytosol)

4. Purine nucleoside phosphorylase, EC 2.4.2.1
   thymidine + phosphate <-> 2-deoxyribose 1-phosphate + thymine  (cytosol)

5. Uracil phosphoribosyltransferase, EC 2.4.2.9
   uracil + 5-phospho-alpha-D-ribose 1-diphosphate -> UMP + diphosphate  (cytosol)

6. Uridylate kinase, EC 2.7.4.-
   ATP + UMP <-> ADP + UDP  (cytosol)

7. Thymidine (deoxyuridine) kinase, EC 2.7.1.21
   ATP + deoxyuridine -> ADP + dUMP  (cytosol)

8. Thymidylate synthase, EC 2.1.1.45
   5,10-methylenetetrahydrofolate + dUMP -> dTMP + dihydrofolate  (cytosol)

9. Thymidylate kinase, EC 2.7.4.9
   dTMP + ATP <-> ADP + dTDP  (cytosol)

10. Deoxyuridine 5'-triphosphate nucleotidohydrolase, EC 3.6.1.23
   dUTP + H2O -> dUMP + diphosphate  (cytosol)

11. Cytosine deaminase, EC 3.5.4.1
   cytosine + H2O -> uracil + NH3  (cytosol)

12. Thioredoxin reductase 1, EC 1.8.1.9
   NADPH + oxidized thioredoxin -> NADP(+) + reduced thioredoxin  (cytosol)

13. Thymidine (deoxyuridine) kinase, EC 2.7.1.21
   thymidine + ATP -> dTMP + ADP  (cytosol)

14. Cytidylate kinase, EC 2.7.4.14
   ATP + dCMP <-> ADP + dCDP  (cytosol)

15. Cytidylate kinase, EC 2.7.4.14
   ATP + CMP <-> ADP + CDP  (cytosol)

16. CTP synthase 1, EC 6.3.4.2
   ATP + L-glutamine + UTP + H2O -> ADP + L-glutamate + CTP + phosphate  (cytosol)

17. Aspartate carbamoyltransferase, EC 2.1.3.2
   L-aspartate + carbamoyl phosphate -> N-carbamoyl-L-aspartate + phosphate  (cytosol)

18. Dihydroorotase, EC 3.5.2.3
   N-carbamoyl-L-aspartate <-> (S)-dihydroorotate + H2O  (cytosol)

19. Dihydroorotate dehydrogenase, EC 1.3.3.1
   (S)-dihydroorotate + O2 <-> orotate + hydrogen peroxide  (cytosol)

20. Orotate phosphoribosyltransferase 2, EC 2.4.2.10
   5-phospho-alpha-D-ribose 1-diphosphate + orotate <-> orotidine 5'-phosphate + diphosphate  (cytosol)

21. Orotidine 5'-phosphate decarboxylase, EC 4.1.1.23
   orotidine 5'-phosphate -> UMP + CO2  (cytosol)

22. Dihydroorotate dehydrogenase, EC 1.3.3.1
   ubiquinone-9 [mitochondria] + (S)-dihydroorotate [cytosol] <-> orotate [cytosol] + ubiquinol-9 [mitochondria]

23. CTP synthase 1, EC 6.3.4.2
   ATP + UTP + NH3 -> ADP + CTP + phosphate  (cytosol)